Organism: Mus musculus
Category: Metabolic
Propagated by homology from PW017361

Description
A triglyceride (TG, triacylglycerol, TAG, or triacylglyceride) is an ester derived from glycerol and three fatty acids. Triglycerides are the main constituents of body fat in humans and other animals, as well as vegetable fat. They are also present in the blood to enable the bidirectional transference of adipose fat and blood glucose from the liver, and are a major component of human skin oils (Wikipedia). De novo biosynthesis of triglycerides is also known as the phosphatidic acid pathway, and it is mainly associated with the liver and adipose tissue. All membrane-localized enzymes are coloured dark green in the image. First, dihydroxyacetone phosphate (or glycerone phosphate) from glycolysis is used by the cytosolic enzyme glycerol-3-phosphate dehydrogenase [NAD(+)] to synthesize sn-glycerol 3-phosphate. Second, the mitochondrial outer membrane enzyme glycerol-3-phosphate acyltransferase esterifies an acyl-group to the sn-1 position of sn-glycerol 3-phosphate to form 1-acyl-sn-glycerol 3-phosphate (lysophosphatidic acid or LPA). The next three steps are localized to the endoplasmic reticulum membrane. The enzyme 1-acyl-sn-glycerol-3-phosphate acyltransferase converts LPA into phosphatidic acid (1,2-diacyl-sn-glycerol 3-phosphate) by esterifying an acyl-group to the sn-2 position of the glycerol backbone. Next, magnesium-dependent phosphatidate phosphatase catalyzes the conversion of phosphatidic acid into diacylglycerol. Last, the enzyme diacylglycerol O-acyltransferase synthesizes triacylglycerol from diacylglycerol and a fatty acyl-CoA.

Steps
1. NADH + Dihydroxyacetone phosphate + Hydrogen Ion => NAD + Glycerol 3-phosphate; catalysed by Glycerol-3-phosphate dehydrogenase [NAD(+)], cytoplasmic (Gpd1)
2. Tetradecanoyl-CoA + Glycerol 3-phosphate => Coenzyme A + LPA(14:0/0:0); catalysed by Glycerol-3-phosphate acyltransferase 1, mitochondrial (Gpam)
3. Transport: LPA(14:0/0:0) [Mitochondrial Outer Membrane] => LPA(14:0/0:0) [Endoplasmic Reticulum Membrane]
4. Oleoyl-CoA + LPA(14:0/0:0) => Coenzyme A + PA(14:0/18:1(9Z)); catalysed by 1-acyl-sn-glycerol-3-phosphate acyltransferase beta (Agpat2)
5. Water + PA(14:0/18:1(9Z)) => DG(14:0/18:1(9Z)/0:0) + Phosphate; catalysed by Phosphatidate phosphatase LPIN1 (Lpin1)
6. DG(14:0/18:1(9Z)/0:0) + Stearidonoyl-CoA => Coenzyme A + TG(14:0/18:1(9Z)/18:4(6Z,9Z,12Z,15Z)); catalysed by Diacylglycerol O-acyltransferase 1 (Dgat1)

Linked pathways
Glycolysis via Dihydroxyacetone phosphate

Proteins
Diacylglycerol O-acyltransferase 1 (Dgat1, Q9Z2A7); Glycerol-3-phosphate acyltransferase 1, mitochondrial (Gpam, Q61586); Phosphatidate phosphatase LPIN1 (Lpin1, Q91ZP3); 1-acyl-sn-glycerol-3-phosphate acyltransferase beta (Agpat2, Q8K3K7); Glycerol-3-phosphate dehydrogenase [NAD(+)], cytoplasmic (Gpd1, P13707)

Metabolites
Coenzyme A; DG(14:0/18:1(9Z)/0:0); Dihydroxyacetone phosphate; Glycerol 3-phosphate; Hydrogen Ion; LPA(14:0/0:0); NAD; NADH; Oleoyl-CoA; PA(14:0/18:1(9Z)); Phosphate; Stearidonoyl-CoA; TG(14:0/18:1(9Z)/18:4(6Z,9Z,12Z,15Z)); Tetradecanoyl-CoA; Water

References
PMID 8944226

Pathway: De Novo Triacylglycerol Biosynthesis TG(14:0/18:1(9Z)/18:4(6Z,9Z,12Z,15Z)) (SMP0064087, PW065097)